# Novobiocin biosynthesis - Bacillus thuringiensis serovar chinensis CT-43
KEGG pathway btc00401
Organism: Bacillus thuringiensis serovar chinensis CT-43 (Prokaryotes > Bacteria > Bacilli > Bacillus)
Derived from the reference map by orthology, which does not show that the pathway is active here.
Class: Metabolism > Biosynthesis of other secondary metabolites

Reactions:
* L-Tyrosine <=> 3-(4-Hydroxyphenyl)pyruvate. L-Tyrosine + 2-Oxoglutarate <=> 3-(4-Hydroxyphenyl)pyruvate + L-Glutamate (R00734, EC 2.6.1.1, 2.6.1.9). Catalysed by aspartate aminotransferase: aspB (CT43_CH1472); histidinol-phosphate aminotransferase: hisC1 (CT43_CH1445), hisC2 (CT43_CH2943).
* Prephenate => 3-(4-Hydroxyphenyl)pyruvate. Prephenate + NAD+ <=> 3-(4-Hydroxyphenyl)pyruvate + CO2 + NADH + H+ (R01728, EC 1.3.1.12). Catalysed by prephenate dehydrogenase: tyrA (CT43_CH2942).
